Pentose phosphate pathway in an organism or community that the file does not name
Subsystem of Bacteroides_SEED_model (zimmmermann-kogadeeva-group/GEMsembler), a genome-scale metabolic model of an organism or community that the file does not name. It holds 15 reactions and 22 genes.
The model file names no subsystems; reactions are grouped by the subsystem or pathway that their identifiers have in BiGG, VMH, KEGG or MetaCyc, so a group may be only a fragment of its pathway.

1. 2 dehydro 3 deoxy D gluconate 6 phosphate D glyceraldehyde 3 phosphate lyase (rxn03884_c0), EC 4.1.2.-, 4.1.2.14
   2-Keto-3-deoxy-6-phosphogluconate ⇌ Pyruvate + Glyceraldehyde3-phosphate  (cytosol_0)
   Genes: WP_005827446.1 and WP_005827446.1

2. sedoheptulose 7 phosphate D glyceraldehyde 3 phosphate glyceronetransferase (rxn01333_c0), EC 2.2.1.2
   Glyceraldehyde3-phosphate + Sedoheptulose7-phosphate ⇌ D-fructose-6-phosphate + D-Erythrose4-phosphate  (cytosol_0)
   Genes: WP_005826385.1

3. 2 deoxy D ribose 5 phosphate acetaldehyde lyase D glyceraldehyde 3 phosphate forming (rxn00784_c0), EC 4.1.2.4
   deoxyribose-5-phosphate ⇌ Acetaldehyde + Glyceraldehyde3-phosphate  (cytosol_0)
   Genes: WP_005826174.1

4. Sedoheptulose 7 phosphate D glyceraldehyde 3 phosphate glycolaldehyde transferase (rxn01200_c0), EC 2.2.1.1
   Glyceraldehyde3-phosphate + Sedoheptulose7-phosphate ⇌ ribose-5-phosphate + D-Xylulose5-phosphate  (cytosol_0)
   Genes: WP_005826595.1 or WP_005834658.1 or WP_005830255.1

5. ATP:D-ribose 5-phosphotransferase (rxn00772_c0), EC 2.7.1.15
   ATP + D-Ribose ⇌ ADP + H+ + ribose-5-phosphate  (cytosol_0)
   Genes: WP_005830788.1 or WP_005834458.1 or WP_005826121.1 or WP_008664898.1 or WP_005826122.1

6. ATP D ribose 5 phosphate diphosphotransferase (rxn00770_c0), EC 2.7.6.1
   ATP + ribose-5-phosphate ⇌ AMP + H+ + PRPP  (cytosol_0)
   Genes: WP_005829068.1

7. D-Ribose 1,5-phosphomutase (rxn00778_c0), EC 5.4.2.2, 5.4.2.7
   Ribose 1-phosphate ⇌ ribose-5-phosphate  (cytosol_0)
   Genes: WP_008664065.1 or WP_005826438.1

8. D-Ribulose-5-phosphate 3-epimerase (rxn01116_c0), EC 5.1.3.1
   D-Ribulose5-phosphate ⇌ D-Xylulose5-phosphate  (cytosol_0)
   Genes: WP_005830060.1 or WP_005825481.1

9. ATP R glycerate 2 phosphotransferase (rxn08647_c0), EC 2.7.1.-, 2.7.1.165, 2.7.1.31
   ATP + Glycerate ⇌ ADP + H+ + 2-Phospho-D-glycerate  (cytosol_0)
   Genes: WP_005826422.1

10. 2-Deoxy-D-ribose 1-phosphate 1,5-phosphomutase (rxn01986_c0), EC 5.4.2.7
   deoxyribose-1-phosphate ⇌ deoxyribose-5-phosphate  (cytosol_0)
   Genes: WP_005826438.1

11. Deoxyribokinase (rxn01987_c0), EC 2.7.1.15
   ADP + H+ + deoxyribose-5-phosphate ⇌ ATP + Thyminose  (cytosol_0)
   Genes: WP_005830788.1 or WP_005834458.1 or WP_005826121.1 or WP_008664898.1 or WP_005826122.1

12. beta-D-Glucose-6-phosphate:NADP+ 1-oxoreductase (rxn01975_c0), EC 1.1.1.49
   NADP + beta-D-Glucose 6-phosphate ⇌ NADPH + H+ + 6-phospho-D-glucono-1-5-lactone  (cytosol_0)
   Genes: WP_034525610.1

13. 6-Phospho-D-glucono-1,5-lactone lactonohydrolase (rxn01476_c0), EC 3.1.1.31
   H2O + 6-phospho-D-glucono-1-5-lactone → H+ + 6-Phospho-D-gluconate  (cytosol_0)
   Genes: WP_005828055.1

14. 6-Phospho-D-gluconate:NADP+ 2-oxidoreductase (decarboxylating) (rxn01115_c0), EC 1.1.1.351, 1.1.1.44
   NADP + 6-Phospho-D-gluconate → NADPH + CO2 + D-Ribulose5-phosphate  (cytosol_0)
   Genes: WP_034523384.1

15. D-Glucono-1,5-lactone lactonohydrolase (rxn01107_c0), EC 3.1.1.17
   H2O + Gluconolactone → H+ + GLCN  (cytosol_0)
   Genes: WP_005831968.1 or WP_005831969.1

Genes: WP_005827446.1, WP_005830788.1, WP_005834458.1, WP_005826121.1, WP_008664898.1, WP_005826122.1, WP_005830060.1, WP_005825481.1, WP_005826422.1, WP_005828055.1, WP_005826385.1, WP_005826438.1, WP_005826174.1, WP_005829068.1, WP_034523384.1, WP_005826595.1, WP_005834658.1, WP_005830255.1, WP_034525610.1, WP_005831968.1, WP_005831969.1, WP_008664065.1